Polyketide sugar unit biosynthesis in Arthrospira platensis (strain NIES-39 / IAM M-135)
Subsystem of Path2Models BMID000000142389, a genome-scale metabolic model of Arthrospira platensis (strain NIES-39 / IAM M-135). It holds 4 reactions and 7 genes.
The model assigns no subsystems; reactions are grouped by the KEGG pathway of their KEGG reaction, so a group may be only a fragment of its pathway. Arrows are two-way because the pipeline did not curate directions.

1. dTDP-6-deoxy-L-talose:NADP+ 4-oxidoreductase (MNXR19172_i), EC 1.1.1.133, 1.1.1.134
   H(+) + dTDP-4-dehydro-6-deoxy-L-mannose(2-) + NADPH <-> NADP(+) + dTDP-6-deoxy-beta-L-mannose  (intracellular)
   Genes: NIES39_C04420 or NIES39_H01240
   KEGG R02776, R02777

2. dTDP-4-dehydro-6-deoxy-D-glucose 3,5-epimerase (MNXR20325_i), EC 5.1.3.13
   dTDP-4-dehydro-6-deoxy-L-mannose(2-) <-> dTDP-4-dehydro-6-deoxy-alpha-D-glucose  (intracellular)
   Genes: NIES39_C03110 or NIES39_H01230
   KEGG R06514

3. dTDPglucose 4,6-hydro-lyase (MNXR5009_i), EC 4.2.1.46
   H2O + dTDP-4-dehydro-6-deoxy-alpha-D-glucose <-> dTDP-alpha-D-glucose  (intracellular)
   Genes: NIES39_O01640 or NIES39_O04360
   KEGG R06513

4. dTTP:alpha-D-glucose-1-phosphate thymidylyltransferase (MNXR31449_i), EC 2.7.7.24, 2.7.7.33
   H(+) + diphosphate(3-) + dTDP-alpha-D-glucose <-> H(+) + dTTP(3-) + alpha-D-glucose 1-phosphate(2-)  (intracellular)
   Genes: NIES39_H01250
   KEGG R02328